# Viral life cycle - HIV-1 - Escherichia coli O55:H7 CB9615 (EPEC)
KEGG pathway eok03250
Organism: Escherichia coli O55:H7 CB9615 (EPEC) (Prokaryotes > Bacteria > Enterobacteria > Escherichia)
Genes are placed on KEGG's reference pathway by orthology. The organism may not use every step.
Class: Genetic Information Processing > Information processing in viruses

## Genes
  ppiA (G2583_4069): Peptidyl-prolyl cis-trans isomerase [K03767; EC 5.2.1.8]
